Arginine biosynthesis - Pseudomonas sp. J380
KEGG pathway pssj00220
Organism: Pseudomonas sp. J380
Derived from the reference map by orthology, which does not show that the pathway is active here.
Only part of this genome's gene assignments is listed here.
Class: Metabolism > Amino acid metabolism

## Ornithine biosynthesis, glutamate => ornithine (module M00028, partly present)
1. L-Glutamate => N-Acetyl-L-glutamate. Acetyl-CoA + L-Glutamate <=> CoA + N-Acetyl-L-glutamate (R00259, EC 2.3.1.1). Catalysed by amino-acid N-acetyltransferase: argA (FXO12_19605).
2. N-Acetyl-L-glutamate => N-Acetyl-L-glutamate 5-phosphate. ATP + N-Acetyl-L-glutamate <=> ADP + N-Acetyl-L-glutamate 5-phosphate (R02649, EC 2.7.2.8). Catalysed by acetylglutamate kinase: argB (FXO12_19035).
3. N-Acetyl-L-glutamate 5-phosphate => N-Acetyl-L-glutamate 5-semialdehyde. Reaction R03443.
4. N-Acetyl-L-glutamate 5-semialdehyde => N-Acetylornithine. Reaction R02283.
5. N-Acetylornithine => L-Ornithine. N-Acetylornithine + H2O <=> Acetate + L-Ornithine (R00669, EC 3.5.1.16). Catalysed by acetylornithine deacetylase: argE (FXO12_19600).

## Further reactions
- N-Acetyl-L-citrulline => L-Citrulline. N-Acetyl-L-citrulline + H2O <=> Acetate + L-Citrulline (R09107, EC 3.5.1.16). Catalysed by acetylornithine deacetylase: argE.
- Urea => Ammonia + HCO3-. Urea + 2 H2O <=> HCO3- + 2 Ammonia (R13420, EC 3.5.1.5). Catalysed by urease subunit alpha: ureC (FXO12_15455).
